filtered-Reactions.tbl (DriesClose/Validation-PaRMMoSaHN): reductive acetyl coenzyme A pathway I (homoacetogenic bacteria)
Organism: an organism or community that the file does not name
3 reactions and 2 genes.

reaction | equation | compartment | EC | gene rule | PMID
rxn00690_c0: Formate:tetrahydrofolate ligase (ADP-forming) | ATP + Formate + Tetrahydrofolate -> ADP + Phosphate + 10-Formyltetrahydrofolate | cytosol | 6.3.4.3 | NOEMGP_10520 | -
rxn01211_c0: 5,10-Methenyltetrahydrofolate 5-hydrolase(decyclizing) | H2O + 5-10-Methenyltetrahydrofolate <-> H+ + 10-Formyltetrahydrofolate | cytosol | 3.5.4.9 | NOEMGP_10090 | -
rxn00907_c0: 5,10-methylenetetrahydrofolate:NADP+ oxidoreductase | NADP + 5-10-Methylenetetrahydrofolate <-> NADPH + 5-10-Methenyltetrahydrofolate | cytosol | 1.5.1.5 | NOEMGP_10090 | -

Genes: NOEMGP_10520, NOEMGP_10090